ModelinRefCondition_ctp_c (bgoli/cbmpy-dev): Glycolysis / Gluconeogenesis
Organism: an organism or community that the file does not name
22 reactions.
The model file names no subsystems; reactions are grouped by the subsystem or pathway that their identifiers have in BiGG, VMH, KEGG or MetaCyc, so a group may be only a fragment of its pathway.

- ATP + D-Glucose => ADP + H+ + D-Glucose 6-phosphate in the cytosol. Glucokinase, no gene assigned.
- D-Glycerate 2-phosphate <=> H2O + Phosphoenolpyruvate in the cytosol. enolase (EC 4.2.1.11), no gene assigned.
- ADP + H+ + Phosphoenolpyruvate => ATP + Pyruvate in the cytosol. pyruvate kinase (EC 2.7.1.40), no gene assigned.
- NAD+ + CoA + Pyruvate => NADH + CO2 + Acetyl-CoA in the cytosol. pyruvate dehydrogenase (EC 1.2.1, 1.2.1.51, 1.2.4.1), no gene assigned.
- ATP + H2O + Pyruvate => 2 H+ + Phosphate + AMP + Phosphoenolpyruvate in the cytosol. phosphoenolpyruvate synthase (EC 2.7.9.2), no gene assigned.
- CoA + Pyruvate + 2 Oxidized ferredoxin => H+ + CO2 + Acetyl-CoA + 2 Reduced ferredoxin in the cytosol. Pyruvate-ferredoxin oxidoreductase (EC 1.2.7.1, 1.2.7.11), no gene assigned.
- D-Glycerate 2-phosphate <=> 3-Phospho-D-glycerate in the cytosol. phosphoglycerate mutase (EC 5.4.2.1, 5.4.2.11, 5.4.2.12), no gene assigned.
- ATP + 3-Phospho-D-glycerate <=> ADP + 3-Phospho-D-glyceroyl phosphate in the cytosol. phosphoglycerate kinase (EC 2.7.2.3), no gene assigned.
- H+ + NADPH + 3-Phospho-D-glyceroyl phosphate => NADP+ + Phosphate + Glyceraldehyde 3-phosphate in the cytosol. glyceraldehyde-3-phosphate dehydrogenase (NAD(P)+) (phosphorylating) (EC 1.2.1.13, 1.2.1.59), no gene assigned.
- Dihydroxyacetone phosphate <=> Glyceraldehyde 3-phosphate in the cytosol. triose-phosphate isomerase (EC 5.3.1.1), no gene assigned.
- D-Fructose 1,6-bisphosphate <=> Glyceraldehyde 3-phosphate + Dihydroxyacetone phosphate in the cytosol. fructose-bisphosphate aldolase (EC 4.1.2.13), no gene assigned.
- 3-Phospho-D-glyceroyl phosphate <=> H+ + 2,3-Disphospho-D-glycerate in the cytosol. Diphosphoglyceromutase (EC 5.4.2.4), no gene assigned.
- ATP + D-Glucose => ADP + D-Glucose 6-phosphate + H+ in the cytosol. hexokinase (D-glucose_ATP) (EC 2.7.1.1, 2.7.1.2), no gene assigned.
- D-Glucose 6-phosphate <=> D-Fructose 6-phosphate in the cytosol. Glucose-6-phosphate isomerase (EC 5.3.1.9), no gene assigned.
- ATP + D-Fructose 6-phosphate => ADP + H+ + D-Fructose 1,6-bisphosphate in the cytosol. Phosphofructokinase (EC 2.7.1.11), no gene assigned.
- H2O + D-Fructose 1,6-bisphosphate => Phosphate + D-Fructose 6-phosphate in the cytosol. fructose-bisphosphatase (EC 3.1.3.11), no gene assigned.
- NADP+ + Ethanol <=> H+ + NADPH + Acetaldehyde in the cytosol. alcohol dehydrogenase (ethanol, NADP) (EC 1.1.1.1, 1.1.1.184, 1.1.1.2), no gene assigned.
- Phosphate + Glycogen => D-Glucose 1-phosphate in the cytosol. glycogen phosphorylase, no gene assigned.
- ATP + H+ + D-Glucose 1-phosphate => Diphosphate + ADPglucose in the cytosol. glucose-1-phosphate adenylyltransferase (EC 2.7.7.27), no gene assigned.
- ADPglucose => ADP + H+ + Glycogen in the cytosol. glycogen synthase (ADPGlc) (EC 2.4.1.21), no gene assigned.
- Glycogen => branching glycogen in the cytosol. 1,4-alpha-glucan branching enzyme (glycogen -> bglycogen) (EC 2.4.1.18), no gene assigned.
- Phosphate + branching glycogen => D-Glucose 1-phosphate in the cytosol. glycogen phosphorylase (EC 2.4.1.1), no gene assigned.